3-chlorocatechol degradation II (ortho) in an organism or community that the file does not name
Subsystem of output (mishakula-group/BioEMMA_article), a genome-scale metabolic model of an organism or community that the file does not name. It holds 13 reactions and 9 genes.

- H2O + 4-Carboxymethylenebut-2-en-4-olide => H+ + Maleylacetate in the cytosol. 4-Carboxymethylenebut-2-en-4-olide lactonohydrolase (EC 3.1.1.45), encoded by BJKHBEAE_03105. KEGG R03893; MetaNetX MNXR108508.
- H+ + NADH + Maleylacetate => NAD + 3-Oxoadipate in the cytosol. 3-oxoadipate:NAD+ oxidoreductase (EC 1.3.1.32), encoded by BJKHBEAE_00715 or BJKHBEAE_02900 or BJKHBEAE_02964 or BJKHBEAE_03328 or BJKHBEAE_03393 or BJKHBEAE_03969 or BJKHBEAE_04001 or BJKHBEAE_04169. KEGG R02988; MetaNetX MNXR107871.
- H+ + NADPH + Maleylacetate => NADP + 3-Oxoadipate in the cytosol. 3-oxoadipate:NADP+ oxidoreductase (EC 1.3.1.32), encoded by BJKHBEAE_00715 or BJKHBEAE_02900 or BJKHBEAE_02964 or BJKHBEAE_03328 or BJKHBEAE_03393 or BJKHBEAE_03969 or BJKHBEAE_04001 or BJKHBEAE_04169. KEGG R02989; MetaNetX MNXR107872.
- H2O + 5-Fluoromuconolactone <=> 2 H+ + Maleylacetate + F- in the cytosol. 5-fluoromuconolactone lactonohydrolase (EC 3.1.1.45), encoded by BJKHBEAE_03105. KEGG R08120; MetaNetX MNXR111699.
- H2O + 4-Fluoromuconolactone <=> 2 H+ + Maleylacetate + F- in the cytosol. 4-fluoromuconolactone lactonohydrolase (EC 3.1.1.45), encoded by BJKHBEAE_03105. KEGG R08121; MetaNetX MNXR111700.
- H2O + Protoanemonin => H+ + cis-Acetylacrylate in the cytosol. Protoanemonin lactonohydrolase (EC 3.1.1.45), encoded by BJKHBEAE_03105. KEGG R05510; MetaNetX MNXR109646.
- H2O + cis-2-Chlorodienelactone => H+ + 2-Chloromaleylacetate in the cytosol. rxn03801 (EC 3.1.1.45), encoded by BJKHBEAE_03105. KEGG R05511; MetaNetX MNXR109647.
- H2O + 2,5-Dichloro-carboxymethylenebut-2-en-4-olide => H+ + 2,5-Dichloro-4-oxohex-2-enedioate in the cytosol. 4-carboxymethylenebut-2-en-4-olide lactonohydrolase (EC 3.1.1.45), encoded by BJKHBEAE_03105. KEGG R06835; MetaNetX MNXR110580.
- H2O + trans-4-Carboxymethylenebut-2-en-4-olide => H+ + Maleylacetate in the cytosol. 4-carboxymethylenebut-2-en-4-olide lactonohydrolase (EC 3.1.1.45), encoded by BJKHBEAE_03105. KEGG R06838; MetaNetX MNXR110582.
- H2O + 2,3,5-Trichlorodienelactone => H+ + 2,3,5-Trichloromaleylacetate in the cytosol. 2,3,5-trichlorodienelactone lactonohydrolase (EC 3.1.1.45), encoded by BJKHBEAE_03105.
- H2O + 3-Chloro-2-methyldienelactone => H+ + 3-Chloro-2-methylmaleylacetate in the cytosol. dienelactone hydrolase (EC 3.1.1.45), encoded by BJKHBEAE_03105.
- H2O + 2-Chloro-5-methyl-cis-dienelactone => H+ + 2-Chloro-5-methylmaleylacetate in the cytosol. dienelactone hydrolase (EC 3.1.1.45), encoded by BJKHBEAE_03105.
- H+ + NADH + 5-Methylmaleylacetate => NAD + 2-Methyl-3-oxoadipate in the cytosol. maleylacetate reductase (EC 1.3.1.32), encoded by BJKHBEAE_00715 or BJKHBEAE_02900 or BJKHBEAE_02964 or BJKHBEAE_03328 or BJKHBEAE_03393 or BJKHBEAE_03969 or BJKHBEAE_04001 or BJKHBEAE_04169.

Genes: BJKHBEAE_00715, BJKHBEAE_02900, BJKHBEAE_02964, BJKHBEAE_03328, BJKHBEAE_03393, BJKHBEAE_03969, BJKHBEAE_04001, BJKHBEAE_04169, BJKHBEAE_03105